Exchange and demand reactions in Methanosarcina acetivorans C2A
Subsystem of OptFlux repository model iMB745, a genome-scale metabolic model of Methanosarcina acetivorans C2A. It holds 2 reactions.

Boundary reactions, extracellular, leaves the system: biomass_met; wo4.